TBhypo3838 (joshamilton/Hamilton_acI_2017): genome-scale metabolic model of an organism or community that the file does not name
File TBhypo3838.xml in the GitHub repository joshamilton/Hamilton_acI_2017.

The model has 261 reactions, 405 metabolites and 102 genes. Metabolites by compartment: cytosol 405.
The model file names no subsystems; reactions are grouped by the subsystem or pathway that their identifiers have in BiGG, VMH, KEGG or MetaCyc, so a group may be only a fragment of its pathway.

Subsystems (reactions, genes):
- Reactions with no subsystem: 123, 33
- Purine metabolism: 17, 8
- Folate biosynthesis: 11, 7
- Fatty acid biosynthesis: 11, 3
- Pyrimidine metabolism: 10, 11
- Cysteine and methionine metabolism: 8, 6
- Citrate cycle (TCA cycle): 6, 5
- Arginine and proline metabolism: 6, 4
- Phenylalanine, tyrosine and tryptophan biosynthesis: 6, 5
- Glycolysis / Gluconeogenesis: 6, 5
- One carbon pool by folate: 4, 2
- Pentose phosphate pathway: 4, 4
- Nicotinate and nicotinamide metabolism: 4, 3
- Starch and sucrose metabolism: 3, 2
- Glycine, serine and threonine metabolism: 3, 4
- Porphyrin and chlorophyll metabolism: 3, 3
- Tryptophan metabolism: 3, 3
- Pentose and glucuronate interconversions: 2, 2
- Histidine metabolism: 2, 3
- Alanine, aspartate and glutamate metabolism: 2, 2
- Riboflavin metabolism: 2, 1
- Vitamin B6 metabolism: 2, 2
- Ubiquinone and other terpenoid-quinone biosynthesis: 2, 2
- long-chain fatty acid activation: 2, 1
- Galactose metabolism: 1, 1
- Phenylalanine metabolism: 1, 1
- Thiamine metabolism: 1, 1
- Fructose and mannose metabolism: 1, 1
- pentose phosphate pathway (oxidative branch) I: 1, 1
- Peptidoglycan biosynthesis: 1, 1
- Pyruvate metabolism: 1, 1
- superpathway of chorismate metabolism: 1, 2
- Amino sugar and nucleotide sugar metabolism: 1, 1
- beta-Alanine metabolism: 1, 1
- Pantothenate and CoA biosynthesis: 1, 1
- Butanoate metabolism: 1, 1
- Glutathione metabolism: 1, 1
- Terpenoid backbone biosynthesis: 1, 1
- Tyrosine metabolism: 1, 1
- superpathway of histidine, purine, and pyrimidine biosynthesis: 1, 2
- Glycerolipid metabolism: 1, 1
- aerobic respiration I (cytochrome c): 1, 2
- Carbon fixation pathways in prokaryotes: 1, 2